Path2Models BMID000000141726: Lipopolysaccharide biosynthesis
Organism: Bacteroides thetaiotaomicron (strain ATCC 29148 / DSM 2079 / NCTC 10582 / E50 / VPI-5482)
18 reactions and 23 genes.
The model assigns no subsystems; reactions are grouped by the KEGG pathway of their KEGG reaction, so a group may be only a fragment of its pathway. Arrows are two-way because the pipeline did not curate directions.

1. D-glycero-beta-D-manno-heptose-7-phosphate aldose-ketose-isomerase (MNXR4759_i), EC 5.3.1.28
   sedoheptulose 7-phosphate(2-) <-> D-glycero-beta-D-manno-heptose 7-phosphate  (intracellular)
   Genes: BT_0475

2. D-glycero-beta-D-manno-heptose 1,7-bisphosphate 7-phosphohydrolase (MNXR2786_i), EC 3.1.3.82
   D-glycero-beta-D-manno-heptose 1,7-bisphosphate + H2O <-> D-glycero-beta-D-manno-heptose 1-phosphate + phosphate  (intracellular)
   Genes: BT_0477

3. R05146 (MNXR37169_i), EC 2.3.1.-
   (KDO)2-(lauroyl)-lipid IVA + holo-[acyl-carrier protein] <-> a dodecanoyl-[acp] + (KDO)2-lipid IVA  (intracellular)
   Genes: BT_2152

4. CMP-3-deoxy-D-manno-oct-2-ulosonate:(KDO)-lipid IVA 3-deoxy-D-manno-oct-2-ulosonate transferase (MNXR3620_i), EC 2.4.99.13
   H(+) + CMP + (KDO)2-lipid IVA <-> (KDO)-lipid IVA + CMP-3-deoxy-D-manno-octulosonate  (intracellular)
   Genes: BT_2747

5. CTP:3-deoxy-D-manno-octulosonate cytidylyltransferase (MNXR3174_i), EC 2.7.7.38
   H(+) + diphosphate(3-) + CMP-3-deoxy-D-manno-octulosonate <-> CTP(3-) + 3-deoxy-D-manno-octulosonate  (intracellular)
   Genes: BT_0745 or MetaCyc_GJXV_753_MONOMER

6. 3-Deoxy-D-manno-octulosonate-8-phosphate 8-phosphohydrolase (MNXR3175_i), EC 3.1.3.45
   phosphate + 3-deoxy-D-manno-octulosonate <-> 8-phosphonato-3-deoxy-D-manno-oct-2-ulosonate(3-) + H2O  (intracellular)
   Genes: BT_1677

7. phosphoenolpyruvate:D-arabinose-5-phosphate C-(1-carboxyvinyl)transferase (phosphate-hydrolysing, 2-carboxy-2-oxoethyl-forming) (MNXR3176_i), EC 2.5.1.55, 4.1.2.16
   D-arabinose 5-phosphate + H2O + phosphoenolpyruvate <-> 8-phosphonato-3-deoxy-D-manno-oct-2-ulosonate(3-) + phosphate  (intracellular)
   Genes: BT_4321 or MetaCyc_GJXV_4401_MONOMER

8. CMP-3-deoxy-D-manno-oct-2-ulosonate:lipid IVA 3-deoxy-D-manno-oct-2-ulosonate transferase (MNXR3619_i), EC 2.4.99.12
   H(+) + (KDO)-lipid IVA + CMP <-> lipid IVA(4-) + CMP-3-deoxy-D-manno-octulosonate  (intracellular)
   Genes: BT_2747 or MetaCyc_GJXV_2806_MONOMER

9. ATP:2,3,2',3'-tetrakis(3-hydroxytetradecanoyl)-D-glucosaminyl-beta-D-1,6-glucosaminyl-alpha-phosphate 4-O'-phosphotransferase (MNXR5010_i), EC 2.7.1.130
   H(+) + lipid IVA(4-) + ADP <-> lipid A disaccharide + ATP  (intracellular)
   Genes: BT_1880 or MetaCyc_GJXV_1918_MONOMER

10. UDP-2,3-bis(3-hydroxytetradecanoyl)glucosamine:2,3-bis-(3-hydroxytetradecanoyl)-alpha-D-glucosaminyl-1-phosphate 2,3-bis(3-hydroxytetradecanoyl)-glucosaminyltransferase (MNXR55674_i), EC 2.4.1.182
   H(+) + lipid A disaccharide + UDP <-> UDP-2,3-bis(3-hydroxytetradecanoyl)-D-glucosamine(2-) + lipid X(2-)  (intracellular)
   Genes: BT_4004 or MetaCyc_GJXV_4081_MONOMER

11. UDP-2,3-bis[(3R)-3-hydroxymyristoyl]-alpha-D-glucosamine 2,3-bis[(3R)-3-hydroxymyristoyl]-beta-D-glucosaminyl 1-phosphate phosphohydrolase (MNXR5314_i), EC 3.6.1.54
   2 H(+) + lipid X(2-) + UMP(2-) <-> UDP-2,3-bis(3-hydroxytetradecanoyl)-D-glucosamine(2-) + H2O  (intracellular)
   Genes: BT_3697 or MetaCyc_GJXV_3763_MONOMER

12. (3R)-3-hydroxymyristoyl-[acyl-carrier protein]:UDP-3-O-[(3R)-3-hydroxymyristoyl]-alpha-D-glucosamine N-acetyltransferase (MNXR36061_i), EC 2.3.1.191
   UDP-2,3-bis(3-hydroxytetradecanoyl)-D-glucosamine(2-) + holo-[acyl-carrier protein] <-> (3R)-3-Hydroxytetradecanoyl-[acyl-carrier protein] + UDP-3-O-[(3R)-3-hydroxytetradecanoyl]-D-glucosamine(1-)  (intracellular)
   Genes: BT_4207

13. (R)-3-Hydroxytetradecanoly-[acyl-carrier-protein]:UDP-N-acetyl-glucosamine 3-O-(3-hydroxytetradecanoyl)transferase (MNXR36064_i), EC 2.3.1.129
   UDP-3-O-[(3R)-3-hydroxytetradecanoyl]-N-acetyl-alpha-D-glucosamine + holo-[acyl-carrier protein] <-> (3R)-3-Hydroxytetradecanoyl-[acyl-carrier protein] + UDP-N-acetyl-alpha-D-glucosamine(2-)  (intracellular)
   Genes: BT_3336 or BT_4205

14. UDP-3-O-[(3R)-3-hydroxymyristoyl]-N-acetylglucosamine amidohydrolase (MNXR56025_i), EC 3.5.1.108
   H2O + UDP-3-O-[(3R)-3-hydroxytetradecanoyl]-N-acetyl-alpha-D-glucosamine <-> UDP-3-O-[(3R)-3-hydroxytetradecanoyl]-D-glucosamine(1-) + acetate  (intracellular)
   Genes: BT_4206 or MetaCyc_GJXV_4284_MONOMER

15. ATP:D-glycero-alpha-D-manno-heptose 7-phosphate 1-phosphotransferase (MNXR9090_i), EC 2.7.1.168
   H(+) + D-glycero-alpha-D-manno-heptose 1,7-bisphosphate + ADP <-> ATP + D-glycero-alpha-D-manno-heptose 7-phosphate  (intracellular)
   Genes: BT_0474

16. D-glycero-alpha-D-manno-heptose 7-phosphate aldose-ketose-isomerase (MNXR19003_i), EC 5.3.1.28
   sedoheptulose 7-phosphate(2-) <-> D-glycero-alpha-D-manno-heptose 7-phosphate  (intracellular)
   Genes: BT_0475

17. D-glycero-alpha-D-manno-heptose 1,7-bisphosphate 7-phosphohydrolase (MNXR9056_i), EC 3.1.3.83
   H2O + D-glycero-alpha-D-manno-heptose 1,7-bisphosphate <-> D-glycero-alpha-D-manno-heptose 1-phosphate + phosphate  (intracellular)
   Genes: BT_0477

18. GTP:D-glycero-alpha-D-manno-heptose 1-phosphate guanylyltransferase (MNXR9052_i), EC 2.7.7.71
   H(+) + D-glycero-alpha-D-manno-heptose 1-phosphate + GTP <-> diphosphate(3-) + GDP-D-glycero-alpha-D-manno-heptose  (intracellular)
   Genes: BT_0476

Genes: BT_0745, MetaCyc_GJXV_753_MONOMER, BT_1677, BT_1880, MetaCyc_GJXV_1918_MONOMER, BT_4004, MetaCyc_GJXV_4081_MONOMER, BT_0475, BT_0477, BT_2152, BT_2747, MetaCyc_GJXV_2806_MONOMER, BT_3697, MetaCyc_GJXV_3763_MONOMER, BT_4321, MetaCyc_GJXV_4401_MONOMER, BT_4207, BT_4206, MetaCyc_GJXV_4284_MONOMER, BT_3336, BT_4205, BT_0474, BT_0476